1496.5989.PATRIC.KEGGprot.bhi (csbl/cdifficile_diet_interactions): Pyrimidine metabolism
Organism: an organism or community that the file does not name
59 reactions and 56 genes.
The model file names no subsystems; reactions are grouped by the subsystem or pathway that their identifiers have in BiGG, VMH, KEGG or MetaCyc, so a group may be only a fragment of its pathway.
The model names genes by KEGG entries, such as tco:Theco_1499. These are probably homologs, not this organism's own genes.

1. 5'-Nucleotidase (Dcmp), EC 3.1.3.-, 3.1.3.5
   dCMP + H2O -> Deoxycytidine + Phosphate  (cytosol)
   Genes: tco:Theco_1499 or caqu:CAQU_08040 or cdf:CD630_25370 or cck:Ccar_23420

2. Deoxycytidine aminohydrolase, EC 3.5.4.14, 3.5.4.5
   H2O + H+ + Deoxycytidine <-> NH3 + Deoxyuridine  (cytosol)
   Genes: cdf:CD630_24380 or cdc:CD196_0730

3. deoxyuridine:orthophosphate 2-deoxy-D-ribosyltransferase, EC 2.4.2.1, 2.4.2.23, 2.4.2.3
   Phosphate + Deoxyuridine <-> Uracil + deoxyribose-1-phosphate  (cytosol)
   Genes: ols:Olsu_1422 or cdc:CD196_1084 or pdc:CDIF630_01374

4. UMP diphosphorylase, EC 2.4.2.9
   Uracil + PRPP -> PPi + H+ + UMP  (cytosol)
   Genes: cdf:CD630_34790 or cdf:CD630_25950

5. Rxnqt-4150, EC 3.1.3.5
   UMP + H2O -> Uridine + Phosphate  (cytosol)
   Genes: tco:Theco_1499 or caqu:CAQU_08040 or cdf:CD630_25370 or cck:Ccar_23420

6. ITP:uridine 5'-phosphotransferase, EC 2.7.1.48
   ITP + Uridine <-> IDP + H+ + UMP  (cytosol)
   Genes: ial:IALB_0134 or cdf:CD630_05570

7. ITP:cytidine 5'-phosphotransferase, EC 2.7.1.48
   ITP + Cytidine <-> CMP + H+ + IDP  (cytosol)
   Genes: ial:IALB_0134 or cdf:CD630_05570

8. dUTP:uridine 5'-phosphotransferase, EC 2.7.1.48
   dUTP + Uridine <-> dUDP + H+ + UMP  (cytosol)
   Genes: ial:IALB_0134 or cdf:CD630_05570

9. dGTP:uridine 5'-phosphotransferase, EC 2.7.1.48
   dGTP + Uridine <-> dGDP + H+ + UMP  (cytosol)
   Genes: ial:IALB_0134 or cdf:CD630_05570

10. GTP:uridine 5'-phosphotransferase, EC 2.7.1.48
   GTP + Uridine <-> GDP + H+ + UMP  (cytosol)
   Genes: ial:IALB_0134 or cdf:CD630_05570

11. UTP:uridine 5'-phosphotransferase, EC 2.7.1.48
   UTP + Uridine <-> UDP + H+ + UMP  (cytosol)
   Genes: ial:IALB_0134 or cdf:CD630_05570

12. dCTP:uridine 5'-phosphotransferase, EC 2.7.1.48
   Uridine + dCTP <-> H+ + UMP + dCDP  (cytosol)
   Genes: ial:IALB_0134 or cdf:CD630_05570

13. dTTP:uridine 5'-phosphotransferase, EC 2.7.1.48
   Uridine + TTP <-> H+ + UMP + dTDP  (cytosol)
   Genes: ial:IALB_0134 or cdf:CD630_05570

14. ATP:uridine 5'-phosphotransferase, EC 2.7.1.48
   ATP + Uridine <-> ADP + H+ + UMP  (cytosol)
   Genes: ial:IALB_0134 or cdf:CD630_05570

15. dATP:uridine 5'-phosphotransferase, EC 2.7.1.48
   dATP + Uridine <-> H+ + UMP + dADP  (cytosol)
   Genes: ial:IALB_0134 or cdf:CD630_05570

16. Ump Kinase, EC 2.7.4.14, 2.7.4.22, 2.7.4.4
   ATP + H+ + UMP <-> ADP + UDP  (cytosol)
   Genes: cdf:CD630_18160 or cdf:CD630_21380 or anr:Ana3638_08375

17. dATP:cytidine 5'-phosphotransferase, EC 2.7.1.48
   dATP + Cytidine <-> dADP + CMP + H+  (cytosol)
   Genes: ial:IALB_0134 or cdf:CD630_05570

18. dTTP:cytidine 5'-phosphotransferase, EC 2.7.1.48
   TTP + Cytidine <-> dTDP + CMP + H+  (cytosol)
   Genes: ial:IALB_0134 or cdf:CD630_05570

19. Thymidylate Kinase, EC 2.7.4.12, 2.7.4.13, 2.7.4.9
   ATP + H+ + dTMP <-> ADP + dTDP  (cytosol)
   Genes: cdf:CD630_35500

20. dCTP:cytidine 5'-phosphotransferase, EC 2.7.1.48
   dCTP + Cytidine <-> dCDP + CMP + H+  (cytosol)
   Genes: ial:IALB_0134 or cdf:CD630_05570

21. Cytidylate Kinase, EC 2.7.4.14, 2.7.4.25
   ATP + H+ + dCMP <-> ADP + dCDP  (cytosol)
   Genes: cdf:CD630_18160 or anr:Ana3638_08375

22. dGTP:cytidine 5'-phosphotransferase, EC 2.7.1.48
   dGTP + Cytidine <-> CMP + H+ + dGDP  (cytosol)
   Genes: ial:IALB_0134 or cdf:CD630_05570

23. dUTP:cytidine 5'-phosphotransferase, EC 2.7.1.48
   dUTP + Cytidine <-> CMP + H+ + dUDP  (cytosol)
   Genes: ial:IALB_0134 or cdf:CD630_05570

24. Uridine:Phosphate Alpha-D-Ribosyltransferase, EC 2.4.2.2, 2.4.2.3
   Phosphate + Uridine <-> Uracil + Ribose 1-phosphate  (cytosol)
   Genes: cdf:CD630_16600 or pdc:CDIF630_01374

25. Cytidine:orthophosphate alpha-D-ribosyltransferase, EC 2.4.2.2
   Cytosine + Ribose 1-phosphate -> Phosphate + Cytidine  (cytosol)
   Genes: cdf:CD630_16600 or pdc:CDIF630_01374

26. UTP:cytidine 5'-phosphotransferase, EC 2.7.1.48
   UTP + Cytidine <-> UDP + CMP + H+  (cytosol)
   Genes: ial:IALB_0134 or cdf:CD630_05570

27. ATP:cytidine 5'-phosphotransferase, EC 2.7.1.-, 2.7.1.213, 2.7.1.48
   ATP + Cytidine <-> ADP + CMP + H+  (cytosol)
   Genes: ial:IALB_0134 or cdf:CD630_05570

28. GTP:cytidine 5'-phosphotransferase, EC 2.7.1.-, 2.7.1.48
   GTP + Cytidine <-> GDP + CMP + H+  (cytosol)
   Genes: ial:IALB_0134 or cdf:CD630_05570

29. Cytidine Deaminase, EC 3.5.4.5
   H2O + H+ + Cytidine <-> NH3 + Uridine  (cytosol)
   Genes: cdf:CD630_24380 or cdc:CD196_0730

30. Thymidine:Phosphate Deoxy-Alpha-D-Ribosyltransferase, EC 2.4.2.2, 2.4.2.4
   Phosphate + Thymidine <-> deoxyribose-1-phosphate + Thymine  (cytosol)
   Genes: cdf:CD630_16600 or pdc:CDIF630_01374

31. 5-Methylcytosine aminohydrolase, EC 3.5.4.1
   5-Methylcytosine + H2O + H+ <-> Thymine + NH3  (cytosol)
   Genes: loki:Lokiarch_40350

32. ATP:deoxyuridine 5'-phosphotransferase, EC 2.7.1.21
   ATP + Deoxyuridine <-> ADP + H+ + dUMP  (cytosol)

33. 5'-Nucleotidase (Dump), EC 3.1.3.5
   dUMP + H2O -> Deoxyuridine + Phosphate  (cytosol)
   Genes: tco:Theco_1499 or caqu:CAQU_08040 or cdf:CD630_25370 or cck:Ccar_23420

34. Dcmp Aminohydrolase, EC 3.5.4.12
   H2O + H+ + dCMP <-> NH3 + dUMP  (cytosol)
   Genes: cdf:CD630_34770 or cdf:CD630_18990

35. 5,10-Methylenetetrahydrofolate,Nadph:Dump C-Methyltransferase, EC 2.1.1.148
   5-10-Methylenetetrahydrofolate + dUMP + FADH2 <-> FAD + Tetrahydrofolate + dTMP  (cytosol)
   Genes: cdf:CD630_00540

36. 5'-nucleotidase (dTMP), EC 3.1.3.35, 3.1.3.5
   dTMP + H2O -> Thymidine + Phosphate  (cytosol)
   Genes: tco:Theco_1499 or caqu:CAQU_08040 or cdf:CD630_25370 or cck:Ccar_23420

37. Cytidine-5'-Monophosphate Phosphohydrolase, EC 3.1.3.5, 3.1.3.91
   CMP + H2O -> Cytidine + Phosphate  (cytosol)
   Genes: tco:Theco_1499 or caqu:CAQU_08040 or cdf:CD630_25370 or cck:Ccar_23420

38. CARBPSYN-RXN, EC 6.3.5.5
   L-Glutamine + H2O + 2 ATP + H2CO3 -> Carbamoylphosphate + 2 ADP + Phosphate + L-Glutamate + 2 H+  (cytosol)
   Genes: ctc:CTC_01706 or cdf:CD630_35890 or haxi:HAALTHF_04080n or cdf:CD630_35900 or cdf:CD630_35910 or cdf:CD630_35880

39. Thioredoxin Reductase (Nadph), EC 1.6.4.5, 1.8.1.9
   NADPH + H+ + trdox <-> NADP + trdrd  (cytosol)
   Genes: chy:CHY_0560 or mkr:MKOR_10210 or pdc:CDIF630_01876 or mcht:MCHIJ_41150 or cdf:CD630_23560 or cdf:CD630_21170

40. 3-Hydroxypropionate:Nadp+ Oxidoreductase, EC 1.1.1.-, 1.1.1.298
   Hydracrylic acid + NADP <-> 3-Oxopropanoate + NADPH + H+  (cytosol)
   Genes: ccun:CCUN_0826

41. 2',3'-Cyclic UMP 3'-nucleotidohydrolase, EC 3.1.4.16
   2',3'-Cyclic UMP + H2O <-> 3'-UMP + H+  (cytosol)
   Genes: psor:RSJ16_04590 or cck:Ccar_23420 or psor:RSJ16_04585

42. 3'-nucleotidase (3'-UMP), EC 3.1.3.6
   H2O + 3'-UMP -> Phosphate + Uridine  (cytosol)
   Genes: psor:RSJ16_04590 or cck:Ccar_23420 or psor:RSJ16_04585

43. 2',3'-Cyclic CMP 3'-nucleotidohydrolase, EC 3.1.4.16
   2',3'-Cyclic CMP + H2O <-> 3'-CMP + H+  (cytosol)
   Genes: psor:RSJ16_04590 or cck:Ccar_23420 or psor:RSJ16_04585

44. 3'-nucleotidase (3'-cMP), EC 3.1.3.6
   H2O + 3'-CMP -> Phosphate + Cytidine  (cytosol)
   Genes: psor:RSJ16_04590 or cck:Ccar_23420 or psor:RSJ16_04585

45. Cytosine aminohydrolase, EC 3.5.4.1
   Cytosine + H2O + H+ -> NH3 + Uracil  (cytosol)
   Genes: loki:Lokiarch_40350

46. Dutp Pyrophosphatase, EC 3.6.1.19, 3.6.1.23
   H2O + dUTP -> PPi + 2 H+ + dUMP  (cytosol)
   Genes: cdf:CD630_24030 or ntr:B0W44_04475 or fat:DVK85_12320 or cst:CLOST_0588

47. Cytidylate Kinase, EC 2.7.4.14, 2.7.4.25
   ATP + CMP + H+ <-> CDP + ADP  (cytosol)
   Genes: cdf:CD630_18160 or anr:Ana3638_08375

48. Dihydroorotase, EC 3.5.2.3
   N-Carbamoyl-L-aspartate + H+ <-> H2O + S-Dihydroorotate  (cytosol)
   Genes: cdf:CD630_36430 or ful:C4N20_09200 or cdc:CD196_1398

49. (S)-Dihydroorotate:Nad+ Oxidoreductase, EC 1.3.1.14, 1.3.3.2
   S-Dihydroorotate + NAD <-> Orotate + NADH + H+  (cytosol)
   Genes: cdf:CD630_01860 or abi:Aboo_0832 or roc:HF520_15120 or tsu:Tresu_2513

50. OPRT, EC 2.4.2.10
   Orotidylic acid + PPi + H+ <-> PRPP + Orotate  (cytosol)
   Genes: cdf:CD630_01870

51. Dihydroorotate Dehydrogenase (Ambiguous), EC 1.3.3.1, 1.3.98.1
   O2 + S-Dihydroorotate -> H2O2 + Orotate  (cytosol)
   Genes: cdf:CD630_20770

52. P1,P4-Bis(5'-Uridyl)-Tetraphosphate Uridylohydrolase, EC 3.6.1.17
   UppppU + H2O -> UTP + H+ + UMP  (cytosol)
   Genes: tth:TT_C1859

53. CTP synthase, EC 6.3.4.2
   H2O + ATP + L-Glutamine + UTP -> ADP + Phosphate + L-Glutamate + CTP + 2 H+  (cytosol)
   Genes: hhm:BN341_18130

54. Utp:Ammonia Ligase (Adp-Forming), EC 6.3.4.2
   ATP + NH3 + UTP -> ADP + Phosphate + CTP + 2 H+  (cytosol)
   Genes: hhm:BN341_18130

55. Dihydropyrimidinase, EC 3.5.2.2
   Hydrouracil + H2O <-> H+ + 3-Ureidopropanoate  (cytosol)
   Genes: cdf:CD630_20830 or cdf:CD630_31780

56. Beta-ureidopropionase, EC 3.5.1.6
   3-Ureidopropanoate + H2O + 2 H+ -> beta-Alanine + CO2 + NH3  (cytosol)
   Genes: rge:RGE_10000

57. 5,6-Dihydrothymine amidohydrolase, EC 3.5.2.2
   Dihydrothymine + H2O <-> 3-Ureidoisobutyrate + H+  (cytosol)
   Genes: cdf:CD630_20830 or cdf:CD630_31780

58. 3-Ureidoisobutyrate amidohydrolase, EC 3.5.1.6
   3-Ureidoisobutyrate + H2O + 2 H+ -> L-3-Amino-isobutyrate + CO2 + NH3  (cytosol)
   Genes: rge:RGE_10000

59. ODCase, EC 4.1.1.23
   H+ + Orotidylic acid -> CO2 + UMP  (cytosol)
   Genes: cdf:CD630_35920